Path2Models BMID000000142395: Butanoate metabolism
Organism: Lactobacillus salivarius (strain CECT 5713)
11 reactions and 13 genes.
The model assigns no subsystems; reactions are grouped by the KEGG pathway of their KEGG reaction, so a group may be only a fragment of its pathway. Arrows are two-way because the pipeline did not curate directions.

reaction | equation | compartment | EC | gene rule | PMID
acetyl-CoA:acetoacetyl-CoA C-acetyltransferase (thioester-hydrolysing, carboxymethyl-forming) | H(+) + CoA + (3S)-3-hydroxy-3-methylglutaryl-CoA(5-) ⇌ acetoacetyl-CoA(4-) + H2O + acetyl-CoA(4-) | intracellular | 2.3.3.10, 4.1.3.5 | HN6_00481 | -
(S)-3-Hydroxybutanoyl-CoA:NADP+ oxidoreductase | H(+) + acetoacetyl-CoA(4-) + NADPH ⇌ (S)-3-hydroxybutanoyl-CoA(4-) + NADP(+) | intracellular | 1.1.1.157, 1.1.1.35 | HN6_00116 | -
(S)-3-Hydroxybutanoyl-CoA:NAD+ oxidoreductase | H(+) + NADH(2-) + acetoacetyl-CoA(4-) ⇌ (S)-3-hydroxybutanoyl-CoA(4-) + NAD(+) | intracellular | 1.1.1.157, 1.1.1.211, 1.1.1.35 | HN6_00116 | -
Succinate-semialdehyde:NAD+ oxidoreductase | 2 H(+) + NADH(2-) + succinate(2-) ⇌ 4-oxobutanoate + H2O + NAD(+) | intracellular | 1.2.1.16, 1.2.1.24 | HN6_01080 | -
butanal:NAD+ oxidoreductase (CoA-acylating) | H(+) + NADH(2-) + butanoyl-CoA ⇌ butanal + CoA + NAD(+) | intracellular | 1.2.1.10, 1.2.1.57 | HN6_01645 | -
Succinate-semialdehyde:NADP+ oxidoreductase | 2 H(+) + succinate(2-) + NADPH ⇌ 4-oxobutanoate + H2O + NADP(+) | intracellular | 1.2.1.16, 1.2.1.79 | HN6_01080 | -
Acetyl-CoA:formate C-acetyltransferase | CoA + pyruvate ⇌ acetyl-CoA(4-) + formate | intracellular | 1.97.1.4, 2.3.1.54 | HN6_01623 or HN6_00130 or HN6_00131 or HN6_00132 or HN6_00133 | -
pyruvate:ferredoxin 2-oxidoreductase (CoA-acetylating) | H(+) + CO(2) + reduced ferredoxin + acetyl-CoA(4-) ⇌ CoA + oxidized ferredoxin + pyruvate | intracellular | 1.2.7.-, 1.2.7.1 | HN6_00130 or HN6_00131 or HN6_00132 or HN6_00133 or HN6_01623 | -
pyruvate:pyruvate acetaldehydetransferase (decarboxylating) | H(+) + 2 pyruvate ⇌ CO(2) + 2-acetyllactate | intracellular | 2.2.1.6, 4.1.3.18 | HN6_00160 | -
2-Acetolactate carboxy-lyase | H(+) + 2-acetyllactate ⇌ CO(2) + (R)-acetoin | intracellular | 4.1.1.5 | HN6_00161 | -
Succinate:ubiquinone oxidoreductase | succinate(2-) + Ubiquinone ⇌ Ubiquinol + fumarate(2-) | intracellular | 1.3.5.1 | HN6_01107 or HN6_01570 | -